One subsystem of AAA044N04Balanced (celawson87/reverseEcology), a genome-scale metabolic model of an organism or community that the file does not name: 6 reactions and 1 gene.

reaction | equation | compartment | EC | gene rule | PMID
(R)-2,3-Dihydroxy-3-methylpentanoate:NADP+ oxidoreductase | NADP + 2,3-Dihydroxy-3-methylvalerate <=> H+ + NADPH + (R)-3-Hydroxy-3-methyl-2-oxopentanoate | cytoplasm | 1.1.1.86 | kb|g.236173.CDS.265 | -
(S)-2-Aceto-2-hydroxybutanoate:NADP+ oxidoreductase (isomerizing) | 2-Aceto-2-hydroxybutanoate <=> (R)-3-Hydroxy-3-methyl-2-oxopentanoate | cytoplasm | 1.1.1.86, 5.4.99.3 | kb|g.236173.CDS.265 | -
2-Acetolactate methylmutase | ALCTT <=> 2-Oxo-3-hydroxyisovalerate | cytoplasm | 5.4.99.3, 1.1.1.86 | kb|g.236173.CDS.265 | -
(R)-2,3-Dihydroxy-3-methylbutanoate:NADP+ oxidoreductase | NADP + 2,3-Dihydroxy-isovalerate <=> H+ + NADPH + 2-Oxo-3-hydroxyisovalerate | cytoplasm | 1.1.1.86 | kb|g.236173.CDS.265 | -
2,3-Dihydroxy-3-methylbutanoate:NADP+ oxidoreductase (isomerizing) | H+ + NADPH + ALCTT <=> NADP + 2,3-Dihydroxy-isovalerate | cytoplasm | 1.1.1.86 | kb|g.236173.CDS.265 | -
(R)-Pantoate:NADP+ 2-oxidoreductase | NADP + Pantoate <=> H+ + NADPH + 2-Dehydropantoate | cytoplasm | 1.1.1.169 | kb|g.236173.CDS.265 | -

Subsystem: Coenzyme A Biosynthesis|Branched-Chain Amino Acid Biosynthesis